Path2Models BMID000000140333: Tyrosine metabolism
Organism: Phycisphaera mikurensis (strain NBRC 102666 / KCTC 22515 / FYK2301M01)
4 reactions and 2 genes.
The model assigns no subsystems; reactions are grouped by the KEGG pathway of their KEGG reaction, so a group may be only a fragment of its pathway. Arrows are two-way because the pipeline did not curate directions.

1. 3,4-dihydroxyphenylethyleneglycol:NAD+ oxidoreductase (MNXR111_i), EC 1.1.1.1
   3,4-dihydroxyphenylethyleneglycol + NAD(+) ⇌ H(+) + NADH(2-) + 3,4-dihydroxymandelaldehyde  (intracellular)
   Genes: PSMK_20890

2. L-tyrosine:2-oxoglutarate aminotransferase (MNXR32524_i), EC 2.6.1.1, 2.6.1.5, 2.6.1.57, 2.6.1.9
   2-oxoglutarate + L-tyrosine zwitterion ⇌ 3-(4-hydroxyphenyl)pyruvate + L-glutamate  (intracellular)
   Genes: PSMK_22180

3. L-Tyrosine:oxygen oxidoreductase (deaminating) (MNXR14134_i), EC 1.4.3.2
   H(+) + H2O + dioxygen + L-tyrosine zwitterion ⇌ H(+) + NH4(+) + 3-(4-hydroxyphenyl)pyruvate + hydrogen peroxide  (intracellular)
   Genes: PSMK_22180

4. L-tyrosine:pyruvate aminotransferase (MNXR18726_i), EC 2.6.1.58
   pyruvate + L-tyrosine zwitterion ⇌ 3-(4-hydroxyphenyl)pyruvate + L-alanine zwitterion  (intracellular)
   Genes: PSMK_22180